Organism: Saccharomyces cerevisiae S288C
Source: YMDB

Proteins
Probable 1-acyl-sn-glycerol-3-phosphate acyltransferase (SLC1, YDL052C, P33333); Glycerol-3-phosphate O-acyltransferase 1 (GPT1, YBL011W, P32784); Glycerol-3-phosphate O-acyltransferase 2 (GPT2, YKR067W, P36148); Lysophospholipid acyltransferase (ALE1, YOR175C, Q08548); CDP-diacylglycerol--glycerol-3-phosphate 3-phosphatidyltransferase (PGS1, YCL004W, P25578); Phosphatidate cytidylyltransferase (CDS1, YBR029C, P38221); Cardiolipin synthase (CRD1, YDL142C, Q07560); Lipase 5 (TGL5, YOR081C, Q12043); Lipase 4 (TGL4, YKR089C, P36165); Phosphatidylglycerophosphatase GEP4, mitochondrial (GEP4, YHR100C, P38812); Taz1p (N1NWI7); Cld1p (N1P9W4); Mitochondrial distribution and morphology protein 35 (MDM35, YKL053C-A, O60200); Mitochondrial distribution and morphology protein 10 (MDM10, YAL010C, P18409); Maintenance of mitochondrial morphology protein 1 (MMM1, YLL006W, P41800); Mitochondrial distribution and morphology protein 34 (MDM34, YGL219C, P53083); Phosphatidate cytidylyltransferase, mitochondrial (TAM41, YGR046W, P53230); Protein UPS1, mitochondrial (UPS1, YLR193C, Q05776); Lysophosphatidic acid:oleoyl-CoA acyltransferase 1 (LOA1, YPR139C, Q06508); Mitochondrial distribution and morphology protein 12 (MDM12, YOL009C, Q92328)

Metabolites
Coenzyme A; Glycerol 3-phosphate; Pyrophosphate; LPA(16:0/0:0); Cytidine triphosphate; Palmityl-CoA; Dihydroxyacetone phosphate; Cytidine monophosphate; NADPH; NADP; hexadec-2-enoyl-CoA; palmitoyl-CoA; hydron; water; phosphate; PA(16:0/16:1(9Z)); CL(10:0/16:0/22:0/24:1(11Z)); 1-MLCL(0:0/10:0/16:0/22:0); 2-MLCL(10:0/16:0/22:0/0:0); CDP-DG(10:0/16:0); CDP-DG(22:0/24:1(11Z)); PA(10:0/16:0); PGP(16:0/16:0); PG(16:0/16:0); Glycerone phosphate

Reactions of these enzymes among the pathway's metabolites
1. PA(10:0/16:0) + Hydrogen Ion + Cytidine triphosphate => Pyrophosphate + CDP-DG(10:0/16:0); enzyme: Phosphatidate cytidylyltransferase (CDS1), Phosphatidate cytidylyltransferase, mitochondrial (TAM41)
2. CDP-DG(10:0/16:0) + Glycerol 3-phosphate => PGP(16:0/16:0) + Hydrogen Ion + Cytidine monophosphate; enzyme: CDP-diacylglycerol--glycerol-3-phosphate 3-phosphatidyltransferase (PGS1)
3. PGP(16:0/16:0) + water => phosphate + PG(16:0/16:0); enzyme: Phosphatidylglycerophosphatase GEP4, mitochondrial (GEP4)
4. PG(16:0/16:0) + CDP-DG(22:0/24:1(11Z)) => Cytidine monophosphate + Hydrogen Ion + CL(10:0/16:0/22:0/24:1(11Z)); enzyme: Cardiolipin synthase (CRD1)
5. CL(10:0/16:0/22:0/24:1(11Z)) => 1-MLCL(0:0/10:0/16:0/22:0); enzyme: Cld1p (N1P9W4)
6. 2-MLCL(10:0/16:0/22:0/0:0) => CL(10:0/16:0/22:0/24:1(11Z)); enzyme: Taz1p (N1NWI7)

Pathway: Cardiolipin Biosynthesis CL(10:0/16:0/22:0/24:1(11Z)) (PW005311)